Porphyrin metabolism in Homo sapiens
Subsystem of m2GEM (ssbio/Alveolar-Macrophage), a genome-scale metabolic model of Homo sapiens. It holds 16 reactions and 17 genes.

1. MAR04657, EC 2.3.1.37
   2-amino-3-oxoadipate + H+ → 5-aminolevulinate + CO2  (mitochondria)
   Genes: ALAS1 or ALAS2 or CPNE7
   Evidence: PMID 7592562

2. 5-aminolevulinate hydro-lyase (adding 5-aminolevulinate and cyclizing (MAR04744), EC 4.2.1.24
   2 5-aminolevulinate → H+ + 2 H2O + porphobilinogen  (cytosol)
   Genes: ALAD
   Evidence: PMID 15144063, 2394940

3. porphobilinogen:(4-[2-carboxyethyl]-3-[carboxymethyl]pyrrol-2-yl)methyltransferase (hydrolysing) (MAR04746), EC 2.5.1.61
   H2O + 4 porphobilinogen → 4 H+ + hydroxymethylbilane + 4 NH3  (cytosol)
   Genes: HMBS
   Evidence: PMID 1418238

4. Hydroxymethylbilane hydro-lyase(cyclizing) (MAR04748), EC 4.2.1.75
   hydroxymethylbilane → H2O + uroporphyrinogen III  (cytosol)
   Genes: UROS
   Evidence: PMID 3138984, 6466301, 7092213

5. Uroporphyrinogen-III carboxy-lyase (MAR04750), EC 4.1.1.37
   4 H+ + uroporphyrinogen III → 4 CO2 + coproporphyrinogen III  (cytosol)
   Genes: UROD

6. Coproporphyrinogen:oxygen oxidoreductase(decarboxylating) (MAR04752), EC 1.3.3.3
   coproporphyrinogen III + 2 H+ + O2 → 2 CO2 + 2 H2O + protoporphyrinogen IX  (cytosol)
   Genes: CPOX
   Evidence: PMID 11248690, 16176984, 16239244

7. protoporphyrinogen-IX:oxygen oxidoreductase (MAR04757), EC 1.3.3.4
   3 O2 + protoporphyrinogen IX → 3 H2O2 + protoporphyrin  (cytosol)
   Genes: PPOX

8. MAR04771
   H2O + uroporphyrinogen I ⇌ hydroxymethylbilane  (cytosol)

9. protoporphyrinogen-IX:oxygen oxidoreductase (MAR04755), EC 1.3.3.4
   3 O2 + protoporphyrinogen IX → 3 H2O2 + protoporphyrin  (mitochondria)
   Genes: PPOX
   Evidence: PMID 14535846, 16621625, 9578577

10. Ferrochelatase, Mitochondrial (MAR01044), EC 4.99.1.1
   Fe2+ + protoporphyrin → 2 H+ + heme  (mitochondria)
   Genes: FECH
   Evidence: PMID 7983009, 11175906, 11215517, 11853551, 11947230, 1624416, 182145, 2310748, 3196293, 3702737, 406931, 6425295, 7309736, 8818224, 9712849, 9808757

11. Bilirubin:NAD+ oxidoreductase (MAR04764), EC 1.3.1.24
   biliverdin + H+ + NADH → bilirubin + NAD+  (cytosol)
   Genes: BLVRB or BLVRA

12. Uroporphyrinogen I carboxy-lyase (MAR04772), EC 4.1.1.37
   4 H+ + uroporphyrinogen I → 4 CO2 + coproporphyrinogen I  (cytosol)
   Genes: UROD
   Evidence: PMID 17360334

13. Bilirubin:NADP+ oxidoreductase (MAR08634), EC 1.5.1.30, 1.3.1.24
   biliverdin + H+ + NADPH → bilirubin + NADP+  (cytosol)
   Genes: BLVRB or BLVRA

14. Protoporphyrinogen Oxidase, Mitochondrial (MAR01643), EC 1.3.3.4
   3 O2 + 2 protoporphyrinogen IX → 6 H2O + 2 protoporphyrin  (mitochondria)
   Genes: PPOX
   Evidence: PMID 8771201

15. Fe(II):oxygen oxidoreductase (MAR03991), EC 1.16.3.1
   4 Fe2+ + 4 H+ + O2 → 4 Fe3+ + 2 H2O  (extracellular)
   Genes: CP or HPS3 or FXN or FTH1
   Evidence: PMID 16405854, 2154449, 9162052, 9722559

16. MAR06395, EC 1.-.-.-
   ascorbate + 2 Fe3+ → dehydroascorbic acid + 2 Fe2+ + 2 H+  (extracellular)
   Genes: CYBRD1

Genes: CP, HPS3, FXN, FTH1, ALAS1, ALAS2, CPNE7, ALAD, HMBS, UROS, UROD, CPOX, PPOX, BLVRB, BLVRA, CYBRD1, FECH